One subsystem of Path2Models BMID000000141916, a genome-scale metabolic model of Neisseria meningitidis serogroup A / serotype 4A (strain Z2491): 54 reactions and 61 genes.
The model assigns no subsystems; reactions are grouped by the KEGG pathway of their KEGG reaction, so a group may be only a fragment of its pathway. Arrows are two-way because the pipeline did not curate directions.

1. ATP:UMP phosphotransferase, EC 2.7.4.14, 2.7.4.22, 2.7.4.25, 2.7.4.4
   UDP + ADP <-> ATP + UMP(2-)  (intracellular)
   Genes: NMA0326 or NMA1514 or MetaCyc_GI3Q_314_MONOMER or MetaCyc_GI3Q_1375_MONOMER

2. UMP:diphosphate phospho-alpha-D-ribosyltransferase, EC 2.4.2.9
   uracil + 5-phosphoribosyl diphosphate <-> diphosphate(3-) + UMP(2-)  (intracellular)
   Genes: NMA0985 or MetaCyc_GI3Q_911_MONOMER

3. Orotidine-5'-phosphate:diphosphate phospho-alpha-D-ribosyl-transferase, EC 2.4.2.10
   orotate + 5-phosphoribosyl diphosphate <-> diphosphate(3-) + orotidine 5'-phosphate(3-)  (intracellular)
   Genes: NMA0582 or MetaCyc_GI3Q_548_MONOMER

4. orotidine-5'-phosphate carboxy-lyase (UMP-forming), EC 4.1.1.23
   H(+) + orotidine 5'-phosphate(3-) <-> CO(2) + UMP(2-)  (intracellular)
   Genes: NMA1033 or MetaCyc_GI3Q_956_MONOMER

5. Uridine 5'-monophosphate phosphohydrolase, EC 3.1.3.1, 3.1.3.2, 3.1.3.25, 3.1.3.31, 3.1.3.5, 3.1.4.16
   H2O + UMP(2-) <-> uridine + phosphate  (intracellular)
   Genes: NMA1693

6. ATP:uridine 5'-phosphotransferase, EC 2.7.1.48
   H(+) + ADP + UMP(2-) <-> uridine + ATP  (intracellular)

7. Cytidine aminohydrolase, EC 3.5.4.5
   H(+) + H2O + cytidine <-> NH4(+) + uridine  (intracellular)

8. CTP aminohydrolase, EC 3.5.4.13
   H(+) + H2O + CTP(3-) <-> UTP (3-) + NH4(+)  (intracellular)
   Genes: NMA1060

9. UTP:ammonia ligase (ADP-forming), EC 6.3.4.2
   2 H(+) + CTP(3-) + ADP + phosphate <-> UTP (3-) + NH4(+) + ATP  (intracellular)
   Genes: NMA1742

10. Cytosine aminohydrolase, EC 3.5.4.1
   H(+) + H2O + cytosine <-> NH4(+) + uracil  (intracellular)
   Genes: NMA1129 or MetaCyc_GI3Q_1045_MONOMER

11. dCTP aminohydrolase, EC 3.5.4.13, 3.5.4.14
   H(+) + H2O + dCTP(3-) <-> NH4(+) + dUTP(3-)  (intracellular)
   Genes: NMA1060 or MetaCyc_GI3Q_977_MONOMER

12. dUTP nucleotidohydrolase, EC 3.6.1.19, 3.6.1.23
   H2O + dUTP(3-) <-> H(+) + diphosphate(3-) + dUMP  (intracellular)
   Genes: NMA1112 or NMA0849 or MetaCyc_GI3Q_1028_MONOMER

13. ATP:dUMP phosphotransferase, EC 2.7.4.14, 2.7.4.22, 2.7.4.25, 2.7.4.4, 2.7.4.9, 2.7.4.-
   dUDP + ADP <-> dUMP + ATP  (intracellular)
   Genes: NMA0869

14. 5,10-Methylenetetrahydrofolate:dUMP C-methyltransferase, EC 2.1.1.45
   (6R)-5,10-methylenetetrahydrofolate + dUMP <-> dTMP + dihydrofolate(2-)  (intracellular)
   Genes: NMA1963 or MetaCyc_GI3Q_1807_MONOMER

15. ATP:dTMP phosphotransferase, EC 2.7.4.12, 2.7.4.9
   dTDP + ADP <-> dTMP + ATP  (intracellular)
   Genes: NMA0869 or MetaCyc_GI3Q_804_MONOMER

16. Thymidylate 5'-phosphohydrolase, EC 3.1.3.35, 3.1.3.5
   H2O + dTMP <-> thymidine + phosphate  (intracellular)
   Genes: NMA1693

17. ATP:thymidine 5'-phosphotransferase, EC 2.7.1.21
   H(+) + dTMP + ADP <-> ATP + thymidine  (intracellular)

18. thymidine:phosphate deoxy-alpha-D-ribosyltransferase, EC 2.4.2.2, 2.4.2.4
   thymidine + phosphate <-> thymine + 2-deoxy-alpha-D-ribose 1-phosphate(2-)  (intracellular)

19. 5-Methylcytosine aminohydrolase, EC 3.5.4.1
   H(+) + H2O + 5-methylcytosine <-> NH4(+) + thymine  (intracellular)
   Genes: NMA1129

20. UTP:RNA uridylyltransferase, EC 2.7.7.48, 2.7.7.52, 2.7.7.6
   diphosphate(3-) + A 3'-phosphopolynucleotide <-> UTP (3-) + A 3'-phosphopolynucleotide  (intracellular)
   Genes: NMA0103 or NMA0141 or NMA0142 or NMA1918

21. polyribonucleotide:phosphate uridylyltransferase, EC 2.7.7.8
   UDP + A 3'-phosphopolynucleotide <-> A 3'-phosphopolynucleotide + phosphate  (intracellular)
   Genes: NMA0969

22. CTP:RNA cytidylyltransferase (DNA-directed), EC 2.7.7.48, 2.7.7.6
   A 3'-phosphopolynucleotide + CTP(3-) <-> diphosphate(3-) + A 3'-phosphopolynucleotide  (intracellular)
   Genes: NMA0103 or NMA0141 or NMA0142 or NMA1918

23. polyribonucleotide:phosphate cytidylyltransferase, EC 2.7.7.8
   CDP + A 3'-phosphopolynucleotide <-> A 3'-phosphopolynucleotide + phosphate  (intracellular)
   Genes: NMA0969

24. Deoxycytidine triphosphate:DNA deoxynucleotidyltransferase (DNA-directed), EC 2.7.7.7
   diphosphate(3-) + DNA <-> dCTP(3-) + DNA  (intracellular)
   Genes: NMA0462 or NMA0553 or NMA0632 or NMA0913 or NMA0980 or NMA1656 or NMA1665 or NMA1714 or NMA1757

25. ATP:dCDP phosphotransferase, EC 2.7.4.6
   H(+) + ATP + dCDP <-> dCTP(3-) + ADP  (intracellular)
   Genes: NMA1521 or MetaCyc_GI3Q_1382_MONOMER

26. deoxythymidine triphosphate:DNA deoxynucleotidyltransferase (DNA-directed), EC 2.7.7.7
   diphosphate(3-) + DNA <-> dTTP(3-) + DNA  (intracellular)
   Genes: NMA0462 or NMA0553 or NMA0632 or NMA0913 or NMA0980 or NMA1656 or NMA1665 or NMA1714 or NMA1757

27. ATP:dTDP phosphotransferase, EC 2.7.4.6
   H(+) + dTDP + ATP <-> dTTP(3-) + ADP  (intracellular)
   Genes: NMA1521 or MetaCyc_GI3Q_1382_MONOMER

28. dTTP nucleotidohydrolase, EC 3.6.1.15, 3.6.1.39, 3.6.1.5
   H2O + dTTP(3-) <-> H(+) + dTDP + phosphate  (intracellular)
   Genes: MetaCyc_GI3Q_749_MONOMER

29. Uridine triphosphate pyrophosphohydrolase, EC 3.1.3.31, 3.1.4.1, 3.6.1.19, 3.6.1.23, 3.6.1.8, 3.6.1.9
   H(+) + diphosphate(3-) + UMP(2-) <-> UTP (3-) + H2O  (intracellular)
   Genes: NMA0849

30. ATP:UDP phosphotransferase, EC 2.7.4.6
   H(+) + UDP + ATP <-> UTP (3-) + ADP  (intracellular)
   Genes: NMA1521 or MetaCyc_GI3Q_1382_MONOMER

31. UTP:L-glutamine amido-ligase (ADP-forming), EC 6.3.4.2
   2 H(+) + CTP(3-) + ADP + L-glutamate + phosphate <-> UTP (3-) + H2O + ATP + L-glutamine zwitterion  (intracellular)
   Genes: NMA1742 or MetaCyc_GI3Q_1587_MONOMER

32. hydrogen-carbonate:L-glutamine amido-ligase (ADP-forming, carbamate-phosphorylating), EC 6.3.5.5
   H2O + 2 ATP + L-glutamine zwitterion + bicarbonate <-> 2 H(+) + carbamoyl phosphate(2-) + 2 ADP + L-glutamate + phosphate  (intracellular)
   Genes: NMA0602 or NMA0608 or MetaCyc_GI3Q_565_MONOMER or MetaCyc_GI3Q_571_MONOMER

33. carbamoyl-phosphate:L-aspartate carbamoyltransferase, EC 2.1.3.2
   H(+) + N-carbamoyl-L-aspartate(2-) + phosphate <-> carbamoyl phosphate(2-) + L-aspartate(1-)  (intracellular)
   Genes: NMA0167 or NMA0168 or MetaCyc_GI3Q_164_MONOMER or MetaCyc_GI3Q_165_MONOMER

34. ATP:dUDP phosphotransferase, EC 2.7.4.6
   H(+) + ATP + dUDP <-> dUTP(3-) + ADP  (intracellular)
   Genes: NMA1521

35. uracil hydro-lyase (adding D-ribose 5-phosphate;pseudouridine-5'-phosphate-forming), EC 3.2.-.-, 4.2.1.70
   H2O + pseudouridine 5'-phosphate(2-) <-> uracil + D-ribose 5-phosphate  (intracellular)
   Genes: MetaCyc_GI3Q_64_MONOMER or MetaCyc_GI3Q_1446_MONOMER

36. Uridine:phosphate alpha-D-ribosyltransferase, EC 2.4.2.2, 2.4.2.3
   uridine + phosphate <-> uracil + alpha-D-ribose 1-phosphate(2-)  (intracellular)

37. GTP:uridine 5'-phosphotransferase, EC 2.7.1.48
   H(+) + uridine + GTP <-> H(+) + GDP(2-) + UMP(2-)  (intracellular)

38. GTP:cytidine 5'-phosphotransferase, EC 2.7.1.-, 2.7.1.48
   H(+) + cytidine + GTP <-> H(+) + GDP(2-) + CMP  (intracellular)

39. (S)-dihydroorotate:fumarate oxidoreductase, EC 1.3.98.1
   orotate + succinate(2-) <-> (S)-dihydroorotate + fumarate(2-)  (intracellular)
   Genes: NMA0042 or MetaCyc_GI3Q_37_MONOMER

40. (S)-dihydroorotate amidohydrolase, EC 3.5.2.3
   H2O + (S)-dihydroorotate <-> H(+) + N-carbamoyl-L-aspartate(2-)  (intracellular)
   Genes: NMA0884 or MetaCyc_GI3Q_819_MONOMER

41. (S)-dihydroorotate:quinone oxidoreductase, EC 1.3.5.2
   orotate + a quinol <-> a quinone + (S)-dihydroorotate  (intracellular)
   Genes: NMA0042

42. (S)-dihydroorotate:NAD+ oxidoreductase, EC 1.3.1.14, 1.3.3.2, 1.3.99.11
   H(+) + NADH(2-) + orotate <-> (S)-dihydroorotate + NAD(+)  (intracellular)
   Genes: NMA0042 or MetaCyc_GI3Q_37_MONOMER

43. Cytidine-5'-monophosphate phosphohydrolase, EC 3.1.3.1, 3.1.3.2, 3.1.3.5
   H2O + CMP <-> cytidine + phosphate  (intracellular)
   Genes: NMA1693

44. ATP:cytidine 5'-phosphotransferase, EC 2.7.1.-, 2.7.1.48, 2.7.1.76
   H(+) + CMP + ADP <-> ATP + cytidine  (intracellular)

45. ATP:pseudouridine 5'-phosphotransferase, EC 2.7.1.83
   H(+) + pseudouridine 5'-phosphate(2-) + ADP <-> ATP + pseudouridine  (intracellular)

46. 2'-Deoxyuridine 5'-diphosphate:oxidized-thioredoxin 2'-oxidoreductase, EC 1.17.4.1
   thioredoxin + UDP <-> thioredoxin disulfide + H2O + dUDP  (intracellular)
   Genes: NMA1498 or NMA1501 or MetaCyc_GI3Q_1364_MONOMER or MetaCyc_GI3Q_1367_MONOMER

47. NADPH:oxidized-thioredoxin oxidoreductase, EC 1.6.4.5, 1.8.1.9
   H(+) + thioredoxin disulfide + NADPH <-> thioredoxin + NADP(+)  (intracellular)
   Genes: NMA1538 or MetaCyc_GI3Q_1398_MONOMER

48. 2'-Deoxycytidine diphosphate:oxidized-thioredoxin 2'-oxidoreductase, EC 1.17.4.1
   thioredoxin + CDP <-> thioredoxin disulfide + H2O + dCDP  (intracellular)
   Genes: NMA1498 or NMA1501

49. ATP:dCMP phosphotransferase, EC 2.7.4.14, 2.7.4.25, 2.7.4.-
   dCDP + ADP <-> dCMP(2-) + ATP  (intracellular)
   Genes: NMA1514 or MetaCyc_GI3Q_1375_MONOMER

50. 2'-Deoxycytidine 5'-monophosphate phosphohydrolase, EC 3.1.3.-, 3.1.3.5
   H2O + dCMP(2-) <-> 2'-deoxycytidine + phosphate  (intracellular)
   Genes: NMA1693

51. dCDP nucleotidohydrolase, EC 3.6.1.12, 3.6.1.15, 3.6.1.19, 3.6.1.6, 3.6.1.9
   H2O + dCDP <-> H(+) + dCMP(2-) + phosphate  (intracellular)
   Genes: NMA1514

52. ATP:CDP phosphotransferase, EC 2.7.4.3, 2.7.4.6
   H(+) + CDP + ATP <-> CTP(3-) + ADP  (intracellular)
   Genes: NMA1521 or MetaCyc_GI3Q_1382_MONOMER

53. CTP phosphohydrolase, EC 3.1.3.2, 3.1.3.8, 3.1.4.16, 3.1.4.37, 3.6.1.15, 3.6.1.28, 3.6.1.3, 3.6.1.5, 3.6.1.6, 3.6.1.9, 3.6.3.44, 3.6.4.1, 3.6.4.12, 3.6.4.13, 3.6.4.2, 3.6.4.8, 3.6.4.9
   H2O + CTP(3-) <-> H(+) + CDP + phosphate  (intracellular)

54. ATP:CMP phosphotransferase, EC 2.7.4.14, 2.7.4.25, 2.7.4.3
   CDP + ADP <-> ATP + CMP  (intracellular)
   Genes: NMA1514 or MetaCyc_GI3Q_1375_MONOMER

Subsystem: Pyrimidine metabolism